Glycolysis/gluconeogenesis in Escherichia coli BL21
Subsystem of AGORA2 Escherichia coli BL21, a genome-scale metabolic model of Escherichia coli BL21, version 2.01. It holds 32 reactions and 42 genes.

1. 6-phospho-beta-glucosidase, EC 3.2.1.86
   Water + Salicin 6-phosphate => 2-(Hydroxymethyl)phenol + D-Glucose 6-phosphate  (cytosol)
   Genes: SR36_RS18625 or SR36_RS14090
   MetaNetX MNXR68225

2. alpha-D-Glucose 6-phosphate ketol-isomerase, EC 5.3.1.9
   D-Glucose 6-phosphate <=> beta-D-glucose 6-phosphate  (cytosol)
   Genes: SR36_RS20290
   MetaNetX MNXR69084

3. beta-D-Glucose 6-phosphate ketol-isomerase, EC 5.3.1.9
   beta-D-glucose 6-phosphate <=> D-Fructose 6-phosphate  (cytosol)
   Genes: SR36_RS20290
   MetaNetX MNXR82946

4. Phosphofructokinase, EC 2.7.1.11
   ATP + D-Fructose 6-phosphate => ADP + D-Fructose 1,6-bisphosphate + proton  (cytosol)
   Genes: 511693.5.1798_23.peg or 511693.5.4011_22.peg
   MetaNetX MNXR102507

5. Fructose-Bisphosphate Aldolase, EC 4.1.2.13
   D-Fructose 1,6-bisphosphate <=> Dihydroxyacetone phosphate + Glyceraldehyde 3-phosphate  (cytosol)
   Genes: 511693.5.2123_4.peg or 511693.5.2124_4.peg or 511693.5.2911_5.peg or 511693.5.2912_5.peg
   Rhea 14732; KEGG R01068; MetaNetX MNXR99459

6. Triose-Phosphate Isomerase, EC 5.3.1.1
   Dihydroxyacetone phosphate <=> Glyceraldehyde 3-phosphate  (cytosol)
   Genes: 511693.5.4015_45.peg
   KEGG R01015; MetaNetX MNXR104918

7. Glyceraldehyde-3-Phosphate Dehydrogenase, EC 1.2.1.12, 1.2.1.59
   Glyceraldehyde 3-phosphate + Nicotinamide adenine dinucleotide + hydrogenphosphate <=> 3-Phospho-D-glyceroyl phosphate + proton + Nicotinamide adenine dinucleotide - reduced  (cytosol)
   Genes: 511693.5.1483_11.peg
   Rhea 10303; KEGG R01061; MetaNetX MNXR100040

8. Acylphosphatase, EC 3.6.1.7
   3-Phospho-D-glyceroyl phosphate + Water => 3-Phospho-D-glycerate + proton + hydrogenphosphate  (cytosol)
   Genes: SR36_RS04955
   KEGG R01515; MetaNetX MNXR95410

9. Phosphoglycerate Kinase, EC 2.7.2.3
   3-Phospho-D-glycerate + ATP <=> 3-Phospho-D-glyceroyl phosphate + ADP  (cytosol)
   Genes: 511693.5.2913_30.peg
   Rhea 14804; KEGG R01512; MetaNetX MNXR102538

10. Phosphoglycerate Mutase, EC 5.4.2.1, 5.4.2.11, 5.4.2.12
   D-Glycerate 2-phosphate <=> 3-Phospho-D-glycerate  (cytosol)
   Genes: 511693.5.3662_34.peg or 511693.5.4543_33.peg or 511693.5.749_33.peg
   Rhea 15904; KEGG R01518; MetaNetX MNXR102547

11. Fructose-Bisphosphatase, EC 3.1.3.11
   D-Fructose 1,6-bisphosphate + Water => D-Fructose 6-phosphate + hydrogenphosphate  (cytosol)
   Genes: 511693.5.2917_10.peg or 511693.5.4021_10.peg or 511693.5.4348_8.peg
   MetaNetX MNXR99465

12. Glucose-6-Phosphate Isomerase, EC 5.3.1.9
   D-Glucose 6-phosphate <=> D-Fructose 6-phosphate  (cytosol)
   Genes: 511693.5.4120_27.peg
   MetaNetX MNXR102535

13. phosphoglucomutase, EC 5.4.2.2
   beta D-Glucose 1-phosphate <=> beta-D-glucose 6-phosphate  (cytosol)
   Genes: SR36_RS06715
   MetaNetX MNXR6562

14. Phosphoglucomutase, EC 5.4.2.2, 5.4.2.5, 5.4.2.8
   D-Glucose 1-phosphate <=> D-Glucose 6-phosphate  (cytosol)
   Genes: SR36_RS03315
   KEGG R08639; MetaNetX MNXR102548

15. Salicin 6 phosphate glucohydrolase, EC 3.2.1.86
   Water + Salicin 6-phosphate => 2-(Hydroxymethyl)phenol + beta-D-glucose 6-phosphate  (cytosol)
   Genes: SR36_RS13195 or (SR36_RS18625 or SR36_RS14090)
   MetaNetX MNXR54928

16. Arbutin 6-phosphate glucohydrolase, EC 3.2.1.86
   Arbutin 6-phosphate + Water => D-Glucose 6-phosphate + Hydroquinone  (cytosol)
   Genes: SR36_RS18625 or SR36_RS14090
   MetaNetX MNXR80352

17. Arbutin 6-phosphate glucohydrolase, EC 3.2.1.86
   Arbutin 6-phosphate + Water => beta-D-glucose 6-phosphate + Hydroquinone  (cytosol)
   Genes: SR36_RS13195 or (SR36_RS18625 or SR36_RS14090)
   MetaNetX MNXR79708

18. Acetyl Coenzyme A Synthetase, EC 6.2.1.1
   Acetate + ATP + Coenzyme A => Acetyl-CoA + AMP + Diphosphate  (cytosol)
   Genes: SR36_RS20540
   Rhea 23179; KEGG R00235; MetaNetX MNXR95413

19. pyruvate dehydrogenase (dihydrolipoamide) reversible, EC 2.3.1.12
   S-Acetyldihydrolipoamide + Coenzyme A <=> Acetyl-CoA + dihydrolipoamide  (cytosol)
   Genes: SR36_RS00600
   MetaNetX MNXR55828

20. pyruvate dehydrogenase (dihydrolipoamide dehydrogenase), EC 1.8.1.4
   dihydrolipoamide + Nicotinamide adenine dinucleotide => proton + lipoamide + Nicotinamide adenine dinucleotide - reduced  (cytosol)
   Genes: SR36_RS00605 or SR36_RS00605 or SR36_RS01375
   MetaNetX MNXR55548

21. alcohol dehydrogenase (ethanol), EC 1.1.1.1, 1.1.1.71
   Ethanol + Nicotinamide adenine dinucleotide <=> Acetaldehyde + proton + Nicotinamide adenine dinucleotide - reduced  (cytosol)
   Genes: SR36_RS21570 or SR36_RS07440 or SR36_RS01485 or SR36_RS17805 or SR36_RS06275
   Rhea 25293; KEGG R00754; MetaNetX MNXR95725

22. 6-phospho-beta-glucosidase, EC 3.2.1.86
   6-Phospho-beta-D-glucosyl-(1,4)-D-glucose + Water => D-Glucose 6-phosphate + D-glucose  (cytosol)
   Genes: SR36_RS18625 or SR36_RS14090
   MetaNetX MNXR93692

23. Hexokinase (D-Glucose:ATP), EC 2.7.1.1, 2.7.1.2
   ATP + D-glucose => ADP + D-Glucose 6-phosphate + proton  (cytosol)
   Genes: SR36_RS11710
   Rhea 17828; KEGG R00299; MetaNetX MNXR100612

24. Enolase, EC 4.2.1.11
   D-Glycerate 2-phosphate <=> Water + Phosphoenolpyruvate  (cytosol)
   Genes: 511693.5.2767_3.peg
   Rhea 10167; KEGG R00658; MetaNetX MNXR97932

25. Pyruvate Kinase, EC 2.7.1.40
   ADP + proton + Phosphoenolpyruvate => ATP + Pyruvate  (cytosol)
   Genes: 511693.5.1748_36.peg or 511693.5.1940_36.peg
   Rhea 18160; KEGG R00200; MetaNetX MNXR103371

26. L-Lactate Dehydrogenase, EC 1.1.1.27
   L-lactate + Nicotinamide adenine dinucleotide <=> proton + Nicotinamide adenine dinucleotide - reduced + Pyruvate  (cytosol)
   Genes: SR36_RS17905
   Rhea 23447; KEGG R00703; MetaNetX MNXR101040

27. phosphoenolpyruvate synthase, EC 2.7.9.2
   ATP + Water + Pyruvate => AMP + 2 proton + Phosphoenolpyruvate + hydrogenphosphate  (cytosol)
   Genes: SR36_RS08565
   MetaNetX MNXR4414

28. fructose-1-phosphate kinase, EC 2.7.1.56
   ATP + D-Fructose 1-phosphate => ADP + D-Fructose 1,6-bisphosphate + proton  (cytosol)
   Genes: unknown gene and SR36_RS10675
   MetaNetX MNXR2301

29. Glucose-1-phosphatase, irreversible
   D-Glucose 1-phosphate + Water => D-glucose + hydrogenphosphate  (cytosol)
   Genes: SR36_RS05130

30. glucose-1-phosphate adenylyltransferase, EC 2.7.7.27
   ATP + D-Glucose 1-phosphate + proton => ADP alpha-D-glucoside(2-) + Diphosphate  (cytosol)
   Genes: unknown gene and SR36_RS16925
   MetaNetX MNXR33815

31. ATPD-glucose 6-phosphotransferase, EC 2.7.1.1
   ATP + beta D-glucose => ADP + beta-D-glucose 6-phosphate + proton  (cytosol)
   Genes: SR36_RS11710
   MetaNetX MNXR5673

32. Phosphofructokinase, EC 2.7.1.11
   ATP + D-Tagatose 6-phosphate => ADP + proton + D-Tagatose 1,6-biphosphate  (cytosol)
   Genes: (unknown gene and SR36_RS10675) or SR36_RS19725
   MetaNetX MNXR4173